ACHN_Zielinski_2017_core (PhysiCelldFBA/dfba_sbml_models): Tryptophan metabolism
Organism: Homo sapiens
12 reactions and 13 genes.
The model file names no subsystems; reactions are grouped by the subsystem or pathway that their identifiers have in BiGG, VMH, KEGG or MetaCyc, so a group may be only a fragment of its pathway.

1. glutaryl-CoA dehydrogenase (mitochondria) (GLUTCOADHm), EC 1.3.8.6, 1.3.99.7
   FAD + Glutaryl-CoA + H+ => Crotonoyl-CoA + CO2 + FADH2  (mitochondrion)
   Genes: GCDH or GCDH

2. 3-hydroxyacyl-CoA dehydratase (3-hydroxybutanoyl-CoA) (mitochondria) (ECOAH1m), EC 4.2.1.150, 4.2.1.17, 4.2.1.55
   (S)-3-Hydroxybutanoyl-CoA <=> Crotonoyl-CoA + H2O  (mitochondrion)
   Genes: AUH or ECHS1 or (HADHA and HADHB)

3. 3-hydroxyacyl-CoA dehydrogenase (acetoacetyl-CoA) (mitochondria) (HACD1m), EC 1.1.1.35
   Acetoacetyl-CoA + H+ + NADH <=> (S)-3-Hydroxybutanoyl-CoA + NAD+  (mitochondrion)
   Genes: HSD17B10 or (HADHA and HADHB) or HADH

4. L-Tryptophan:oxygen 2,3-oxidoreductase (decyclizing) (TRPO2), EC 1.13.11.11, 1.13.11.52
   O2 + L-Tryptophan => L-Formylkynurenine  (cytosol)
   Genes: TDO2

5. N-Formyl-L-kynurenine amidohydrolase (FKYNH), EC 3.5.1.9
   L-Formylkynurenine + H2O => L-Kynurenine + Formate + H+  (cytosol)

6. kynurenine 3-monooxygenase (KYN3OX), EC 1.14.13.9
   L-Kynurenine + H+ + NADH + O2 => H2O + 3-Hydroxy-L-kynurenine + NAD+  (cytosol)
   Genes: KMO

7. 3-Hydroxy-L-kynurenine hydrolase (HKYNH), EC 3.7.1.3
   H2O + 3-Hydroxy-L-kynurenine => 3-Hydroxyanthranilate + L-Alanine  (cytosol)
   Genes: KYNU

8. 3-hydroxyanthranilate 3,4-dioxygenase (3HAO), EC 1.13.11.6
   3-Hydroxyanthranilate + O2 => 2-Amino-3-carboxymuconate semialdehyde + H+  (cytosol)
   Genes: HAAO

9. picolinic acid decarboxylase (PCLAD), EC 4.1.1.45
   2-Amino-3-carboxymuconate semialdehyde + H+ => 2-Aminomuconate 6-semialdehyde + CO2  (cytosol)
   Genes: ACMSD

10. aminomuconate-semialdehyde dehydrogenase (AM6SAD), EC 1.2.1.32
   2-Aminomuconate 6-semialdehyde + H2O + NAD+ => 2-Aminomuconate + 2 H+ + NADH  (cytosol)

11. 2-aminomuconate reductase (AMCOXO), EC 1.5.1.-
   2-Aminomuconate + H+ + H2O + NADH => 2-Oxoadipate + NAD+ + Ammonium  (cytosol)

12. 2-oxoadipate shuttle (cytosol/mitochondria) (2OXOADPTm)
   2-Oxoadipate [cytosol] + 2-Oxoglutarate [mitochondrion] <=> 2-Oxoglutarate [cytosol] + 2-Oxoadipate [mitochondrion]
   Genes: SLC25A21